Glycolysis / Gluconeogenesis in Alistipes onderdonkii (metagenomic species pangenome msp_0032)
Subsystem of Gut microbiome atlas model msp_0032, a genome-scale metabolic model of Alistipes onderdonkii (metagenomic species pangenome msp_0032). It holds 23 reactions.
The model file names no subsystems; reactions are grouped by the subsystem or pathway that their identifiers have in BiGG, VMH, KEGG or MetaCyc, so a group may be only a fragment of its pathway.

1. ATP:oxaloacetate carboxy-lyase (transphosphorylating) (rxn00247), EC 4.1.1.49
   ATP + Oxaloacetate + H+ -> ADP + CO2 + Phosphoenolpyruvate  (cytosol)

2. ATP:pyruvate O2-phosphotransferase (rxn00148), EC 2.7.1.40
   ADP + Phosphoenolpyruvate -> ATP + Pyruvate  (cytosol)

3. pyruvate:thiamin diphosphate acetaldehydetransferase (rxn00011), EC 1.2.4.1, 2.2.1.6, 4.1.1.1
   Pyruvate + TPP + H+ -> CO2 + 2-Hydroxyethyl-ThPP  (cytosol)

4. (S)-Lactate:NAD+ oxidoreductase (rxn00499), EC 1.1.1.27
   NADH + Pyruvate + H+ -> NAD + L-Lactate  (cytosol)

5. pyruvate:ferredoxin 2-oxidoreductase (CoA-acetylating) (rxn13974), EC 1.2.7.1
   CoA + Pyruvate + 2 Oxidizedferredoxin -> CO2 + Acetyl-CoA + 2 H+ + 2 Reducedferredoxin  (cytosol)

6. 2-Phospho-D-glycerate hydro-lyase (rxn00459), EC 4.2.1.11
   2-Phospho-D-glycerate <-> H2O + Phosphoenolpyruvate  (cytosol)

7. Ethanol:NAD+ oxidoreductase (rxn00543), EC 1.1.1.1, 1.1.1.71
   NAD + Ethanol <-> NADH + H+ + Acetaldehyde  (cytosol)

8. Acetaldehyde:NAD+ oxidoreductase (rxn00506), EC 1.2.1.3, 1.2.1.5
   H2O + NAD + Acetaldehyde -> NADH + Acetate + 2 H+  (cytosol)

9. Acetate:CoA ligase (AMP-forming) (rxn00175), EC 6.2.1.1
   ATP + CoA + Acetate + H+ -> PPi + AMP + Acetyl-CoA  (cytosol)

10. alpha-D-Glucose 1-phosphate 1,6-phosphomutase (rxn00704), EC 5.4.2.2, 5.4.2.5
   Glucose-1-phosphate <-> D-glucose-6-phosphate  (cytosol)

11. alpha-D-Glucose 6-phosphate ketol-isomerase (rxn01977), EC 5.1.3.15, 5.3.1.9
   D-glucose-6-phosphate <-> beta-D-Glucose 6-phosphate  (cytosol)

12. beta-D-Glucose 6-phosphate ketol-isomerase (rxn02380), EC 5.3.1.9
   beta-D-Glucose 6-phosphate <-> D-fructose-6-phosphate  (cytosol)

13. D-Glyceraldehyde-3-phosphate ketol-isomerase (rxn00747), EC 5.3.1.1
   Glyceraldehyde3-phosphate <-> Glycerone-phosphate  (cytosol)

14. D-Glyceraldehyde-3-phosphate:NAD+ oxidoreductase(phosphorylating) (rxn00781), EC 1.2.1.12, 1.2.1.13, 1.2.1.59
   NAD + Phosphate + Glyceraldehyde3-phosphate <-> NADH + 1,3-Bisphospho-D-glycerate  (cytosol)

15. ATP:3-phospho-D-glycerate 1-phosphotransferase (rxn01100), EC 2.7.2.3
   ADP + 1,3-Bisphospho-D-glycerate -> ATP + H+ + 3-Phosphoglycerate  (cytosol)

16. 2-Phospho-D-glycerate 2,3-phosphomutase (rxn01106), EC 5.4.2.1, 5.4.2.4
   2-Phospho-D-glycerate <-> 3-Phosphoglycerate  (cytosol)

17. alpha-D-Glucose 1-epimerase (rxn01171), EC 5.1.3.3
   D-Glucose <-> beta-D-Glucose  (cytosol)

18. ATP:D-glucose 6-phosphotransferase (rxn01169), EC 2.7.1.1, 2.7.1.2
   ATP + beta-D-Glucose -> ADP + beta-D-Glucose 6-phosphate  (cytosol)

19. Protein-N(pai)-phosphohistidine:sugar N(pai)-phosphotransferase (rxn06231), EC 2.7.1.69
   D-Glucose + H+ + Protein N-pros-phosphohistidine -> D-glucose-6-phosphate + Protein histidine  (cytosol)

20. Protein-N(pai)-phosphohistidine:sugar N(pai)-phosphotransferase (rxn06678), EC 2.7.1.69
   H+ + Salicin + Protein N-pros-phosphohistidine -> Salicin-6P + Protein histidine  (cytosol)

21. Salicin 6-phosphate glucohydrolase (rxn03482), EC 3.2.1.86
   H2O + Salicin-6P -> beta-D-Glucose 6-phosphate + Saligenin  (cytosol)

22. Protein-N(pai)-phosphohistidine:sugar N(pai)-phosphotransferase (rxn06860), EC 2.7.1.69
   H+ + Ursin + Protein N-pros-phosphohistidine -> Arbutin-6P + Protein histidine  (cytosol)

23. Arbutin 6-phosphate glucohydrolase (rxn03481), EC 3.2.1.86
   H2O + Arbutin-6P -> Quinol + beta-D-Glucose 6-phosphate  (cytosol)